Fatty acid synthesis in Bacillus velezensis UCMB5036 (part 1 of 2)
Subsystem of AGORA2 Bacillus velezensis UCMB5036, a genome-scale metabolic model of Bacillus velezensis UCMB5036, version 2.01. It holds 144 reactions and 26 genes.

reaction | equation | compartment | EC | gene rule | PMID
2-methylpropionyl-ACPmalonyl-[acyl-carrier-protein] C-acyltransferase (decarboxylating) | 2-methylpropionyl-ACP,isobutyryl-ACP + proton + Malonyl-[acyl-carrier protein] -> 4-methyl-3-oxo-pentanoyl-ACP + acyl carrier protein + Carbon dioxide | cytosol | 2.3.1.41 | (Bacillus_velezensis_UCMB5036__.RAST.CDS.1080 or Bacillus_velezensis_UCMB5036__.RAST.CDS.553) and (Bacillus_velezensis_UCMB5036__.RAST.CDS.1079 or Bacillus_velezensis_UCMB5036__.RAST.CDS.981) | -
4-methyl-3-oxo-pentanoyl-ACPNADP+ oxidoreductase | 4-methyl-3-oxo-pentanoyl-ACP + proton + Nicotinamide adenine dinucleotide phosphate - reduced <-> 4-methyl-3-hydroxy-pentanoyl-ACP + Nicotinamide adenine dinucleotide phosphate | cytosol | 1.1.1.100 | Bacillus_velezensis_UCMB5036__.RAST.CDS.2244 or Bacillus_velezensis_UCMB5036__.RAST.CDS.1582 or Bacillus_velezensis_UCMB5036__.RAST.CDS.3581 or Bacillus_velezensis_UCMB5036__.RAST.CDS.2716 or Bacillus_velezensis_UCMB5036__.RAST.CDS.3585 or Bacillus_velezensis_UCMB5036__.RAST.CDS.2986 or Bacillus_velezensis_UCMB5036__.RAST.CDS.1897 | -
3-methylbutanoyl-ACPmalonyl-[acyl-carrier-protein] C-acyltransferase (decarboxylating) | 3-methylbutanoyl-ACP,isovaleryl-ACP + proton + Malonyl-[acyl-carrier protein] -> 5-methyl-3-oxo-hexanoyl-ACP + acyl carrier protein + Carbon dioxide | cytosol | 2.3.1.41 | (Bacillus_velezensis_UCMB5036__.RAST.CDS.553 or Bacillus_velezensis_UCMB5036__.RAST.CDS.1080) and (Bacillus_velezensis_UCMB5036__.RAST.CDS.1079 or Bacillus_velezensis_UCMB5036__.RAST.CDS.981) | -
5-methyl-3-oxo-hexanoyl-ACPNADP+ oxidoreductase | 5-methyl-3-oxo-hexanoyl-ACP + proton + Nicotinamide adenine dinucleotide phosphate - reduced <-> 5-methyl-3-hydroxy-hexanoyl-ACP + Nicotinamide adenine dinucleotide phosphate | cytosol | 1.1.1.100 | Bacillus_velezensis_UCMB5036__.RAST.CDS.1897 or Bacillus_velezensis_UCMB5036__.RAST.CDS.2986 or Bacillus_velezensis_UCMB5036__.RAST.CDS.3585 or Bacillus_velezensis_UCMB5036__.RAST.CDS.2716 or Bacillus_velezensis_UCMB5036__.RAST.CDS.3581 or Bacillus_velezensis_UCMB5036__.RAST.CDS.1582 or Bacillus_velezensis_UCMB5036__.RAST.CDS.2244 | -
5-methyl-3-hydroxy-hexanoyl-ACP hydro-lyase | 5-methyl-3-hydroxy-hexanoyl-ACP -> 5-methyl-trans-hex-2-enoyl-ACP + Water | cytosol | 4.2.1.59 | - | -
5mthex2eACP[c][e]:nad[c]P+ oxidoreductase (A-specific) | 5-methyl-trans-hex-2-enoyl-ACP + proton + Nicotinamide adenine dinucleotide phosphate - reduced -> 5-methyl-hexanoyl-ACP + Nicotinamide adenine dinucleotide phosphate | cytosol | 1.3.1.10 | Bacillus_velezensis_UCMB5036__.RAST.CDS.819 | -
5-methyl-hexanoyl-ACPmalonyl-[acyl-carrier-protein] C-acyltransferase (decarboxylating) | 5-methyl-hexanoyl-ACP + proton + Malonyl-[acyl-carrier protein] -> 7-methyl-3-oxo-octanoyl-ACP + acyl carrier protein + Carbon dioxide | cytosol | 2.3.1.41 | (Bacillus_velezensis_UCMB5036__.RAST.CDS.981 or Bacillus_velezensis_UCMB5036__.RAST.CDS.1079) and (Bacillus_velezensis_UCMB5036__.RAST.CDS.553 or Bacillus_velezensis_UCMB5036__.RAST.CDS.1080) | -
7-methyl-3-oxo-octanoyl-ACPNADP+ oxidoreductase | 7-methyl-3-oxo-octanoyl-ACP + proton + Nicotinamide adenine dinucleotide phosphate - reduced <-> 7-methyl-3-hydroxy-octanoyl-ACP + Nicotinamide adenine dinucleotide phosphate | cytosol | 1.1.1.100 | Bacillus_velezensis_UCMB5036__.RAST.CDS.1582 or Bacillus_velezensis_UCMB5036__.RAST.CDS.3581 or Bacillus_velezensis_UCMB5036__.RAST.CDS.2244 or Bacillus_velezensis_UCMB5036__.RAST.CDS.3585 or Bacillus_velezensis_UCMB5036__.RAST.CDS.2986 or Bacillus_velezensis_UCMB5036__.RAST.CDS.1897 or Bacillus_velezensis_UCMB5036__.RAST.CDS.2716 | -
7-methyl-3-hydroxy-octanoyl-ACP hydro-lyase | 7-methyl-3-hydroxy-octanoyl-ACP -> 7-methyl-trans-oct-2-enoyl-ACP + Water | cytosol | 4.2.1.59 | - | -
7mtoct2eACP[c][e]:nad[c]P+ oxidoreductase (A-specific) | 7-methyl-trans-oct-2-enoyl-ACP + proton + Nicotinamide adenine dinucleotide phosphate - reduced -> 7-methyl-octanoyl-ACP + Nicotinamide adenine dinucleotide phosphate | cytosol | 1.3.1.10 | Bacillus_velezensis_UCMB5036__.RAST.CDS.819 | -
7-methyl-octanoyl-ACPmalonyl-[acyl-carrier-protein] C-acyltransferase (decarboxylating) | 7-methyl-octanoyl-ACP + proton + Malonyl-[acyl-carrier protein] -> 9-methyl-3-oxo-decanoyl-ACP + acyl carrier protein + Carbon dioxide | cytosol | 2.3.1.41 | (Bacillus_velezensis_UCMB5036__.RAST.CDS.1079 or Bacillus_velezensis_UCMB5036__.RAST.CDS.981) and (Bacillus_velezensis_UCMB5036__.RAST.CDS.1080 or Bacillus_velezensis_UCMB5036__.RAST.CDS.553) | -
9-methyl-3-oxo-decanoyl-ACPNADP+ oxidoreductase | 9-methyl-3-oxo-decanoyl-ACP + proton + Nicotinamide adenine dinucleotide phosphate - reduced <-> 9-methyl-3-hydroxy-decanoyl-ACP + Nicotinamide adenine dinucleotide phosphate | cytosol | 1.1.1.100 | Bacillus_velezensis_UCMB5036__.RAST.CDS.2244 or Bacillus_velezensis_UCMB5036__.RAST.CDS.1582 or Bacillus_velezensis_UCMB5036__.RAST.CDS.3581 or Bacillus_velezensis_UCMB5036__.RAST.CDS.2716 or Bacillus_velezensis_UCMB5036__.RAST.CDS.3585 or Bacillus_velezensis_UCMB5036__.RAST.CDS.2986 or Bacillus_velezensis_UCMB5036__.RAST.CDS.1897 | -
9-methyl-3-hydroxy-decanoyl-ACP hydro-lyase | 9-methyl-3-hydroxy-decanoyl-ACP -> 9-methyl-trans-dec-2-enoyl-ACP + Water | cytosol | 4.2.1.59 | - | -
9mtdec2eACP[c][e]:nad[c]P+ oxidoreductase (A-specific | 9-methyl-trans-dec-2-enoyl-ACP + proton + Nicotinamide adenine dinucleotide phosphate - reduced -> 9-methyl-decanoyl-ACP + Nicotinamide adenine dinucleotide phosphate | cytosol | 1.3.1.10 | Bacillus_velezensis_UCMB5036__.RAST.CDS.819 | -
9-methyl-decanoyl-ACPmalonyl-[acyl-carrier-protein] C-acyltransferase (decarboxylating) | 9-methyl-decanoyl-ACP + proton + Malonyl-[acyl-carrier protein] -> 11-methyl-3-oxo-dodecanoyl-ACP + acyl carrier protein + Carbon dioxide | cytosol | 2.3.1.41 | (Bacillus_velezensis_UCMB5036__.RAST.CDS.1079 or Bacillus_velezensis_UCMB5036__.RAST.CDS.981) and (Bacillus_velezensis_UCMB5036__.RAST.CDS.553 or Bacillus_velezensis_UCMB5036__.RAST.CDS.1080) | -
11-methyl-3-oxo-dodecanoyl-ACPNADP+ oxidoreductase | 11-methyl-3-oxo-dodecanoyl-ACP + proton + Nicotinamide adenine dinucleotide phosphate - reduced <-> 11-methyl-3-hydroxy-dodecanoyl-ACP + Nicotinamide adenine dinucleotide phosphate | cytosol | 1.1.1.100 | Bacillus_velezensis_UCMB5036__.RAST.CDS.3585 or Bacillus_velezensis_UCMB5036__.RAST.CDS.2986 or Bacillus_velezensis_UCMB5036__.RAST.CDS.1897 or Bacillus_velezensis_UCMB5036__.RAST.CDS.2716 or Bacillus_velezensis_UCMB5036__.RAST.CDS.1582 or Bacillus_velezensis_UCMB5036__.RAST.CDS.3581 or Bacillus_velezensis_UCMB5036__.RAST.CDS.2244 | -
11-methyl-3-hydroxy-dodecanoyl-ACP hydro-lyase | 11-methyl-3-hydroxy-dodecanoyl-ACP -> 11-methyl-trans-dodec-2-enoyl-ACP + Water | cytosol | 4.2.1.59 | - | -
11mtddec2eACP[c][e]:nad[c]P+ oxidoreductase (A-specific) | 11-methyl-trans-dodec-2-enoyl-ACP + proton + Nicotinamide adenine dinucleotide phosphate - reduced -> 11-methyl-dodecanoyl-ACP + Nicotinamide adenine dinucleotide phosphate | cytosol | 1.3.1.10 | Bacillus_velezensis_UCMB5036__.RAST.CDS.819 | -
11-methyl-dodecanoyl-ACPmalonyl-[acyl-carrier-protein] C-acyltransferase (decarboxylating) | 11-methyl-dodecanoyl-ACP + proton + Malonyl-[acyl-carrier protein] -> 13-methyl-3-oxo-tetra-decanoyl-ACP + acyl carrier protein + Carbon dioxide | cytosol | 2.3.1.41 | (Bacillus_velezensis_UCMB5036__.RAST.CDS.553 or Bacillus_velezensis_UCMB5036__.RAST.CDS.1080) and (Bacillus_velezensis_UCMB5036__.RAST.CDS.1079 or Bacillus_velezensis_UCMB5036__.RAST.CDS.981) | -
13-methyl-3-oxo-tetra-decanoyl-ACPNADP+ oxidoreductase | 13-methyl-3-oxo-tetra-decanoyl-ACP + proton + Nicotinamide adenine dinucleotide phosphate - reduced <-> 13-methyl-3-hydroxy-tetra-decanoyl-ACP + Nicotinamide adenine dinucleotide phosphate | cytosol | 1.1.1.100 | Bacillus_velezensis_UCMB5036__.RAST.CDS.2716 or Bacillus_velezensis_UCMB5036__.RAST.CDS.1897 or Bacillus_velezensis_UCMB5036__.RAST.CDS.3585 or Bacillus_velezensis_UCMB5036__.RAST.CDS.2986 or Bacillus_velezensis_UCMB5036__.RAST.CDS.2244 or Bacillus_velezensis_UCMB5036__.RAST.CDS.3581 or Bacillus_velezensis_UCMB5036__.RAST.CDS.1582 | -
13-methyl-3-hydroxy-tetra-decanoyl-ACP hydro-lyase | 13-methyl-3-hydroxy-tetra-decanoyl-ACP -> 13-methyl-trans-tetra-dec-2-enoyl-ACP + Water | cytosol | 4.2.1.59 | - | -
13mtmrs2eACP[c][e]:nad[c]P+ oxidoreductase (A-specific) | 13-methyl-trans-tetra-dec-2-enoyl-ACP + proton + Nicotinamide adenine dinucleotide phosphate - reduced -> 13-methyl-tetra-decanoyl-ACP + Nicotinamide adenine dinucleotide phosphate | cytosol | 1.3.1.10 | Bacillus_velezensis_UCMB5036__.RAST.CDS.819 | -
13-methyl-tetra-decanoyl-ACPmalonyl-[acyl-carrier-protein] C-acyltransferase (decarboxylating) | 13-methyl-tetra-decanoyl-ACP + proton + Malonyl-[acyl-carrier protein] -> 15-methyl-3-oxo-hexa-decanoyl-ACP + acyl carrier protein + Carbon dioxide | cytosol | 2.3.1.41 | (Bacillus_velezensis_UCMB5036__.RAST.CDS.981 or Bacillus_velezensis_UCMB5036__.RAST.CDS.1079) and (Bacillus_velezensis_UCMB5036__.RAST.CDS.1080 or Bacillus_velezensis_UCMB5036__.RAST.CDS.553) | -
15-methyl-3-oxo-hexa-decanoyl-ACPNADP+ oxidoreductase | 15-methyl-3-oxo-hexa-decanoyl-ACP + proton + Nicotinamide adenine dinucleotide phosphate - reduced <-> 15-methyl-3-hydroxy-hexa-decanoyl-ACP + Nicotinamide adenine dinucleotide phosphate | cytosol | 1.1.1.100 | Bacillus_velezensis_UCMB5036__.RAST.CDS.1582 or Bacillus_velezensis_UCMB5036__.RAST.CDS.3581 or Bacillus_velezensis_UCMB5036__.RAST.CDS.2244 or Bacillus_velezensis_UCMB5036__.RAST.CDS.3585 or Bacillus_velezensis_UCMB5036__.RAST.CDS.2986 or Bacillus_velezensis_UCMB5036__.RAST.CDS.1897 or Bacillus_velezensis_UCMB5036__.RAST.CDS.2716 | -
15-methyl-3-hydroxy-hexa-decanoyl-ACP hydro-lyase | 15-methyl-3-hydroxy-hexa-decanoyl-ACP -> 15-methyl-trans-hexa-dec-2-enoyl-ACP + Water | cytosol | 4.2.1.59 | - | -
15mtpalm2eACP[c][e]:nad[c]P+ oxidoreductase (A-specific) | 15-methyl-trans-hexa-dec-2-enoyl-ACP + proton + Nicotinamide adenine dinucleotide phosphate - reduced -> 15-methyl-hexa-decanoyl-ACP + Nicotinamide adenine dinucleotide phosphate | cytosol | 1.3.1.10 | Bacillus_velezensis_UCMB5036__.RAST.CDS.819 | -
15-methyl-trans-hexa-dec-2-enoyl-ACPNAD+ oxidoreductase (A-specific) | 15-methyl-trans-hexa-dec-2-enoyl-ACP + proton + Nicotinamide adenine dinucleotide - reduced -> 15-methyl-hexa-decanoyl-ACP + Nicotinamide adenine dinucleotide | cytosol | 1.3.1.9 | Bacillus_velezensis_UCMB5036__.RAST.CDS.1120 | -
13-methyl-trans-tetra-dec-2-enoyl-ACPNAD+ oxidoreductase (A-specific) | 13-methyl-trans-tetra-dec-2-enoyl-ACP + proton + Nicotinamide adenine dinucleotide - reduced -> 13-methyl-tetra-decanoyl-ACP + Nicotinamide adenine dinucleotide | cytosol | 1.3.1.9 | Bacillus_velezensis_UCMB5036__.RAST.CDS.1120 | -
11-methyl-trans-dodec-2-enoyl-ACPNAD+ oxidoreductase (A-specific) | 11-methyl-trans-dodec-2-enoyl-ACP + proton + Nicotinamide adenine dinucleotide - reduced -> 11-methyl-dodecanoyl-ACP + Nicotinamide adenine dinucleotide | cytosol | 1.3.1.9 | Bacillus_velezensis_UCMB5036__.RAST.CDS.1120 | -
9-methyl-trans-dec-2-enoyl-ACPNAD+ oxidoreductase (A-specific) | 9-methyl-trans-dec-2-enoyl-ACP + proton + Nicotinamide adenine dinucleotide - reduced -> 9-methyl-decanoyl-ACP + Nicotinamide adenine dinucleotide | cytosol | 1.3.1.9 | Bacillus_velezensis_UCMB5036__.RAST.CDS.1120 | -
7-methyl-trans-oct-2-enoyl-ACPNAD+ oxidoreductase (A-specific) | 7-methyl-trans-oct-2-enoyl-ACP + proton + Nicotinamide adenine dinucleotide - reduced -> 7-methyl-octanoyl-ACP + Nicotinamide adenine dinucleotide | cytosol | 1.3.1.9 | Bacillus_velezensis_UCMB5036__.RAST.CDS.1120 | -
5-methyl-trans-hex-2-enoyl-ACPNAD+ oxidoreductase (A-specific) | 5-methyl-trans-hex-2-enoyl-ACP + proton + Nicotinamide adenine dinucleotide - reduced -> 5-methyl-hexanoyl-ACP + Nicotinamide adenine dinucleotide | cytosol | 1.3.1.9 | Bacillus_velezensis_UCMB5036__.RAST.CDS.1120 | -
4-methyl-3-oxo-hexanoyl-ACPmalonyl-[acyl-carrier-protein] C-acyltransferase (decarboxylating) | 2-methylbutanoyl-ACP,2-methylbutyryl-ACP + proton + Malonyl-[acyl-carrier protein] -> 4-methyl-3-oxo-hexanoyl-ACP + acyl carrier protein + Carbon dioxide | cytosol | 2.3.1.41 | (Bacillus_velezensis_UCMB5036__.RAST.CDS.981 or Bacillus_velezensis_UCMB5036__.RAST.CDS.1079) and (Bacillus_velezensis_UCMB5036__.RAST.CDS.1080 or Bacillus_velezensis_UCMB5036__.RAST.CDS.553) | -
4-methyl-3-oxo-hexanoyl-ACPNADP+ oxidoreductase | 4-methyl-3-oxo-hexanoyl-ACP + proton + Nicotinamide adenine dinucleotide phosphate - reduced <-> 4-methyl-3-hydroxy-hexanoyl-ACP + Nicotinamide adenine dinucleotide phosphate | cytosol | 1.1.1.100 | Bacillus_velezensis_UCMB5036__.RAST.CDS.3585 or Bacillus_velezensis_UCMB5036__.RAST.CDS.2986 or Bacillus_velezensis_UCMB5036__.RAST.CDS.1897 or Bacillus_velezensis_UCMB5036__.RAST.CDS.2716 or Bacillus_velezensis_UCMB5036__.RAST.CDS.1582 or Bacillus_velezensis_UCMB5036__.RAST.CDS.3581 or Bacillus_velezensis_UCMB5036__.RAST.CDS.2244 | -
4-methyl-3-hydroxy-hexanoyl-ACP hydro-lyase | 4-methyl-3-hydroxy-hexanoyl-ACP -> 4-methyl-trans-hex-2-enoyl-ACP + Water | cytosol | 4.2.1.59 | - | -
4mthex2eACP[c][e]:nad[c]P+ oxidoreductase (A-specific) | 4-methyl-trans-hex-2-enoyl-ACP + proton + Nicotinamide adenine dinucleotide phosphate - reduced -> 4-methyl-hexanoyl-ACP + Nicotinamide adenine dinucleotide phosphate | cytosol | 1.3.1.10 | Bacillus_velezensis_UCMB5036__.RAST.CDS.819 | -
4-methyl-hexanoyl-ACPmalonyl-[acyl-carrier-protein] C-acyltransferase (decarboxylating) | 4-methyl-hexanoyl-ACP + proton + Malonyl-[acyl-carrier protein] -> 6-methyl-3-oxo-octanoyl-ACP + acyl carrier protein + Carbon dioxide | cytosol | 2.3.1.41 | (Bacillus_velezensis_UCMB5036__.RAST.CDS.553 or Bacillus_velezensis_UCMB5036__.RAST.CDS.1080) and (Bacillus_velezensis_UCMB5036__.RAST.CDS.1079 or Bacillus_velezensis_UCMB5036__.RAST.CDS.981) | -
6-methyl-3-oxo-octanoyl-ACPNADP+ oxidoreductase | 6-methyl-3-oxo-octanoyl-ACP + proton + Nicotinamide adenine dinucleotide phosphate - reduced <-> 6-methyl-3-hydroxy-octanoyl-ACP + Nicotinamide adenine dinucleotide phosphate | cytosol | 1.1.1.100 | Bacillus_velezensis_UCMB5036__.RAST.CDS.3581 or Bacillus_velezensis_UCMB5036__.RAST.CDS.1582 or Bacillus_velezensis_UCMB5036__.RAST.CDS.2244 or Bacillus_velezensis_UCMB5036__.RAST.CDS.1897 or Bacillus_velezensis_UCMB5036__.RAST.CDS.2986 or Bacillus_velezensis_UCMB5036__.RAST.CDS.3585 or Bacillus_velezensis_UCMB5036__.RAST.CDS.2716 | -
6-methyl-3-hydroxy-octanoyl-ACP hydro-lyase | 6-methyl-3-hydroxy-octanoyl-ACP -> 6-methyl-trans-oct-2-enoyl-ACP + Water | cytosol | 4.2.1.59 | - | -
6mtoct2eACP[c][e]:nad[c]P+ oxidoreductase (A-specific) | 6-methyl-trans-oct-2-enoyl-ACP + proton + Nicotinamide adenine dinucleotide phosphate - reduced -> 6-methyl-octanoyl-ACP + Nicotinamide adenine dinucleotide phosphate | cytosol | 1.3.1.10 | Bacillus_velezensis_UCMB5036__.RAST.CDS.819 | -
6-methyl-octanoyl-ACPmalonyl-[acyl-carrier-protein] C-acyltransferase (decarboxylating) | 6-methyl-octanoyl-ACP + proton + Malonyl-[acyl-carrier protein] -> 8-methyl-3-oxo-decanoyl-ACP + acyl carrier protein + Carbon dioxide | cytosol | 2.3.1.41 | (Bacillus_velezensis_UCMB5036__.RAST.CDS.1079 or Bacillus_velezensis_UCMB5036__.RAST.CDS.981) and (Bacillus_velezensis_UCMB5036__.RAST.CDS.553 or Bacillus_velezensis_UCMB5036__.RAST.CDS.1080) | -
8-methyl-3-oxo-decanoyl-ACPNADP+ oxidoreductase | 8-methyl-3-oxo-decanoyl-ACP + proton + Nicotinamide adenine dinucleotide phosphate - reduced <-> 8-methyl-3-hydroxy-decanoyl-ACP + Nicotinamide adenine dinucleotide phosphate | cytosol | 1.1.1.100 | Bacillus_velezensis_UCMB5036__.RAST.CDS.1582 or Bacillus_velezensis_UCMB5036__.RAST.CDS.3581 or Bacillus_velezensis_UCMB5036__.RAST.CDS.2244 or Bacillus_velezensis_UCMB5036__.RAST.CDS.2986 or Bacillus_velezensis_UCMB5036__.RAST.CDS.3585 or Bacillus_velezensis_UCMB5036__.RAST.CDS.1897 or Bacillus_velezensis_UCMB5036__.RAST.CDS.2716 | -
8-methyl-3-hydroxy-decanoyl-ACP hydro-lyase | 8-methyl-3-hydroxy-decanoyl-ACP -> 8-methyl-trans-dec-2-enoyl-ACP + Water | cytosol | 4.2.1.59 | - | -
8mtdec2eACP[c][e]:nad[c]P+ oxidoreductase (A-specific) | 8-methyl-trans-dec-2-enoyl-ACP + proton + Nicotinamide adenine dinucleotide phosphate - reduced -> 8-methyl-decanoyl-ACP + Nicotinamide adenine dinucleotide phosphate | cytosol | 1.3.1.10 | Bacillus_velezensis_UCMB5036__.RAST.CDS.819 | -
8-methyl-decanoyl-ACPmalonyl-[acyl-carrier-protein] C-acyltransferase (decarboxylating) | 8-methyl-decanoyl-ACP + proton + Malonyl-[acyl-carrier protein] -> 10-methyl-3-oxo-dodecanoyl-ACP + acyl carrier protein + Carbon dioxide | cytosol | 2.3.1.41 | (Bacillus_velezensis_UCMB5036__.RAST.CDS.981 or Bacillus_velezensis_UCMB5036__.RAST.CDS.1079) and (Bacillus_velezensis_UCMB5036__.RAST.CDS.1080 or Bacillus_velezensis_UCMB5036__.RAST.CDS.553) | -
10-methyl-3-oxo-dodecanoyl-ACPNADP+ oxidoreductase | 10-methyl-3-oxo-dodecanoyl-ACP + proton + Nicotinamide adenine dinucleotide phosphate - reduced <-> 10-methyl-3-hydroxy-dodecanoyl-ACP + Nicotinamide adenine dinucleotide phosphate | cytosol | 1.1.1.100 | Bacillus_velezensis_UCMB5036__.RAST.CDS.2244 or Bacillus_velezensis_UCMB5036__.RAST.CDS.3581 or Bacillus_velezensis_UCMB5036__.RAST.CDS.1582 or Bacillus_velezensis_UCMB5036__.RAST.CDS.2716 or Bacillus_velezensis_UCMB5036__.RAST.CDS.1897 or Bacillus_velezensis_UCMB5036__.RAST.CDS.2986 or Bacillus_velezensis_UCMB5036__.RAST.CDS.3585 | -
10-methyl-3-hydroxy-dodecanoyl-ACP hydro-lyase | 10-methyl-3-hydroxy-dodecanoyl-ACP -> 10-methyl-trans-dodec-2-enoyl-ACP + Water | cytosol | 4.2.1.59 | - | -
10mtddec2eACP[c][e]:nad[c]P+ oxidoreductase (A-specific) | 10-methyl-trans-dodec-2-enoyl-ACP + proton + Nicotinamide adenine dinucleotide phosphate - reduced -> 10-methyl-dodecanoyl-ACP + Nicotinamide adenine dinucleotide phosphate | cytosol | 1.3.1.10 | Bacillus_velezensis_UCMB5036__.RAST.CDS.819 | -
10-methyl-dodecanoyl-ACPmalonyl-[acyl-carrier-protein] C-acyltransferase (decarboxylating) | 10-methyl-dodecanoyl-ACP + proton + Malonyl-[acyl-carrier protein] -> 12-methyl-3-oxo-tetra-decanoyl-ACP + acyl carrier protein + Carbon dioxide | cytosol | 2.3.1.41 | (Bacillus_velezensis_UCMB5036__.RAST.CDS.553 or Bacillus_velezensis_UCMB5036__.RAST.CDS.1080) and (Bacillus_velezensis_UCMB5036__.RAST.CDS.1079 or Bacillus_velezensis_UCMB5036__.RAST.CDS.981) | -
12-methyl-3-oxo-tetra-decanoyl-ACPNADP+ oxidoreductase | 12-methyl-3-oxo-tetra-decanoyl-ACP + proton + Nicotinamide adenine dinucleotide phosphate - reduced <-> 12-methyl-3-hydroxy-tetra-decanoyl-ACP + Nicotinamide adenine dinucleotide phosphate | cytosol | 1.1.1.100 | Bacillus_velezensis_UCMB5036__.RAST.CDS.1582 or Bacillus_velezensis_UCMB5036__.RAST.CDS.3581 or Bacillus_velezensis_UCMB5036__.RAST.CDS.2244 or Bacillus_velezensis_UCMB5036__.RAST.CDS.2986 or Bacillus_velezensis_UCMB5036__.RAST.CDS.3585 or Bacillus_velezensis_UCMB5036__.RAST.CDS.1897 or Bacillus_velezensis_UCMB5036__.RAST.CDS.2716 | -
12-methyl-3-hydroxy-tetra-decanoyl-ACP hydro-lyase | 12-methyl-3-hydroxy-tetra-decanoyl-ACP -> 12-methyl-trans-tetra-dec-2-enoyl-ACP + Water | cytosol | 4.2.1.59 | - | -
12mtmrs2eACP[c][e]:nad[c]P+ oxidoreductase (A-specific) | 12-methyl-trans-tetra-dec-2-enoyl-ACP + proton + Nicotinamide adenine dinucleotide phosphate - reduced -> 12-methyl-tetra-decanoyl-ACP + Nicotinamide adenine dinucleotide phosphate | cytosol | 1.3.1.10 | Bacillus_velezensis_UCMB5036__.RAST.CDS.819 | -
12-methyl-tetra-decanoyl-ACPmalonyl-[acyl-carrier-protein] C-acyltransferase (decarboxylating) | 12-methyl-tetra-decanoyl-ACP + proton + Malonyl-[acyl-carrier protein] -> 14-methyl-3-oxo-hexa-decanoyl-ACP + acyl carrier protein + Carbon dioxide | cytosol | 2.3.1.41 | (Bacillus_velezensis_UCMB5036__.RAST.CDS.553 or Bacillus_velezensis_UCMB5036__.RAST.CDS.1080) and (Bacillus_velezensis_UCMB5036__.RAST.CDS.981 or Bacillus_velezensis_UCMB5036__.RAST.CDS.1079) | -
14-methyl-3-oxo-hexa-decanoyl-ACPNADP+ oxidoreductase | 14-methyl-3-oxo-hexa-decanoyl-ACP + proton + Nicotinamide adenine dinucleotide phosphate - reduced <-> 14-methyl-3-hydroxy-hexa-decanoyl-ACP + Nicotinamide adenine dinucleotide phosphate | cytosol | 1.1.1.100 | Bacillus_velezensis_UCMB5036__.RAST.CDS.1582 or Bacillus_velezensis_UCMB5036__.RAST.CDS.3581 or Bacillus_velezensis_UCMB5036__.RAST.CDS.2244 or Bacillus_velezensis_UCMB5036__.RAST.CDS.2986 or Bacillus_velezensis_UCMB5036__.RAST.CDS.3585 or Bacillus_velezensis_UCMB5036__.RAST.CDS.1897 or Bacillus_velezensis_UCMB5036__.RAST.CDS.2716 | -
14-methyl-3-hydroxy-hexa-decanoyl-ACP hydro-lyase | 14-methyl-3-hydroxy-hexa-decanoyl-ACP -> 14-methyl-trans-hexa-dec-2-enoyl-ACP + Water | cytosol | 4.2.1.59 | - | -
14mtpalm2eACP[c][e]:nad[c]P+ oxidoreductase (A-specific) | 14-methyl-trans-hexa-dec-2-enoyl-ACP + proton + Nicotinamide adenine dinucleotide phosphate - reduced -> 14-methyl-hexa-decanoyl-ACP + Nicotinamide adenine dinucleotide phosphate | cytosol | 1.3.1.10 | Bacillus_velezensis_UCMB5036__.RAST.CDS.819 | -
14-methyl-trans-hexa-dec-2-enoyl-ACPNAD+ oxidoreductase (A-specific) | 14-methyl-trans-hexa-dec-2-enoyl-ACP + proton + Nicotinamide adenine dinucleotide - reduced -> 14-methyl-hexa-decanoyl-ACP + Nicotinamide adenine dinucleotide | cytosol | 1.3.1.9 | Bacillus_velezensis_UCMB5036__.RAST.CDS.1120 | -
12-methyl-trans-tetra-dec-2-enoyl-ACPNAD+ oxidoreductase (A-specific) | 12-methyl-trans-tetra-dec-2-enoyl-ACP + proton + Nicotinamide adenine dinucleotide - reduced -> 12-methyl-tetra-decanoyl-ACP + Nicotinamide adenine dinucleotide | cytosol | 1.3.1.9 | Bacillus_velezensis_UCMB5036__.RAST.CDS.1120 | -
10-methyl-trans-dodec-2-enoyl-ACPNAD+ oxidoreductase (A-specific) | 10-methyl-trans-dodec-2-enoyl-ACP + proton + Nicotinamide adenine dinucleotide - reduced -> 10-methyl-dodecanoyl-ACP + Nicotinamide adenine dinucleotide | cytosol | 1.3.1.9 | Bacillus_velezensis_UCMB5036__.RAST.CDS.1120 | -
8-methyl-trans-dec-2-enoyl-ACPNAD+ oxidoreductase (A-specific) | 8-methyl-trans-dec-2-enoyl-ACP + proton + Nicotinamide adenine dinucleotide - reduced -> 8-methyl-decanoyl-ACP + Nicotinamide adenine dinucleotide | cytosol | 1.3.1.9 | Bacillus_velezensis_UCMB5036__.RAST.CDS.1120 | -
6-methyl-trans-oct-2-enoyl-ACPNAD+ oxidoreductase (A-specific) | 6-methyl-trans-oct-2-enoyl-ACP + proton + Nicotinamide adenine dinucleotide - reduced -> 6-methyl-octanoyl-ACP + Nicotinamide adenine dinucleotide | cytosol | 1.3.1.9 | Bacillus_velezensis_UCMB5036__.RAST.CDS.1120 | -
4-methyl-trans-hex-2-enoyl-ACPNAD+ oxidoreductase (A-specific) | 4-methyl-trans-hex-2-enoyl-ACP + proton + Nicotinamide adenine dinucleotide - reduced -> 4-methyl-hexanoyl-ACP + Nicotinamide adenine dinucleotide | cytosol | 1.3.1.9 | Bacillus_velezensis_UCMB5036__.RAST.CDS.1120 | -
enoyl-[acyl-carrier-protein] reductase (NADH) (n-C10:0) | proton + Nicotinamide adenine dinucleotide - reduced + trans-Dec-2-enoyl-[acyl-carrier protein] -> Decanoyl-ACP (n-C10:0ACP) + Nicotinamide adenine dinucleotide | cytosol | 1.3.1.9 | Bacillus_velezensis_UCMB5036__.RAST.CDS.1120 | -
3-oxoacyl-[acyl-carrier-protein] synthase (n-C12:0) | Decanoyl-ACP (n-C10:0ACP) + proton + Malonyl-[acyl-carrier protein] -> 3-Oxododecanoyl-[acyl-carrier protein] + acyl carrier protein + Carbon dioxide | cytosol | 2.3.1.41 | (Bacillus_velezensis_UCMB5036__.RAST.CDS.1079 or Bacillus_velezensis_UCMB5036__.RAST.CDS.981) and (Bacillus_velezensis_UCMB5036__.RAST.CDS.553 or Bacillus_velezensis_UCMB5036__.RAST.CDS.1080) | -
3-oxoacyl-[acyl-carrier-protein] reductase (n-C12:0) | 3-Oxododecanoyl-[acyl-carrier protein] + proton + Nicotinamide adenine dinucleotide phosphate - reduced <-> (R)-3-Hydroxydodecanoyl-[acyl-carrier protein] + Nicotinamide adenine dinucleotide phosphate | cytosol | 1.1.1.100 | Bacillus_velezensis_UCMB5036__.RAST.CDS.2244 or Bacillus_velezensis_UCMB5036__.RAST.CDS.3581 or Bacillus_velezensis_UCMB5036__.RAST.CDS.1582 or Bacillus_velezensis_UCMB5036__.RAST.CDS.2716 or Bacillus_velezensis_UCMB5036__.RAST.CDS.1897 or Bacillus_velezensis_UCMB5036__.RAST.CDS.2986 or Bacillus_velezensis_UCMB5036__.RAST.CDS.3585 | -
enoyl-[acyl-carrier-protein] reductase (NADPH) (n-C10:0) | proton + Nicotinamide adenine dinucleotide phosphate - reduced + trans-Dec-2-enoyl-[acyl-carrier protein] -> Decanoyl-ACP (n-C10:0ACP) + Nicotinamide adenine dinucleotide phosphate | cytosol | 1.3.1.10 | Bacillus_velezensis_UCMB5036__.RAST.CDS.819 | -
10mtundec2eACP[c][e]:nad[c]P+ oxidoreductase (A-specific) | 10-methyl-trans-undec-2-enoyl-ACP + proton + Nicotinamide adenine dinucleotide phosphate - reduced -> 10-methyl-undecanoyl-ACP + Nicotinamide adenine dinucleotide phosphate | cytosol | 1.3.1.10 | Bacillus_velezensis_UCMB5036__.RAST.CDS.819 | -
10-methyl-undecanoyl-ACPmalonyl-[acyl-carrier-protein] C-acyltransferase (decarboxylating) | 10-methyl-undecanoyl-ACP + proton + Malonyl-[acyl-carrier protein] -> 12-methyl-3-oxo-tridecanoyl-ACP + acyl carrier protein + Carbon dioxide | cytosol | 2.3.1.41 | (Bacillus_velezensis_UCMB5036__.RAST.CDS.1080 or Bacillus_velezensis_UCMB5036__.RAST.CDS.553) and (Bacillus_velezensis_UCMB5036__.RAST.CDS.981 or Bacillus_velezensis_UCMB5036__.RAST.CDS.1079) | -
12-methyl-3-oxo-tridecanoyl-ACPNADP+ oxidoreductase | 12-methyl-3-oxo-tridecanoyl-ACP + proton + Nicotinamide adenine dinucleotide phosphate - reduced <-> 12-methyl-3-hydroxy-tridecanoyl-ACP + Nicotinamide adenine dinucleotide phosphate | cytosol | 1.1.1.100 | Bacillus_velezensis_UCMB5036__.RAST.CDS.2244 or Bacillus_velezensis_UCMB5036__.RAST.CDS.1582 or Bacillus_velezensis_UCMB5036__.RAST.CDS.3581 or Bacillus_velezensis_UCMB5036__.RAST.CDS.2716 or Bacillus_velezensis_UCMB5036__.RAST.CDS.2986 or Bacillus_velezensis_UCMB5036__.RAST.CDS.3585 or Bacillus_velezensis_UCMB5036__.RAST.CDS.1897 | -
10-methyl-trans-undec-2-enoyl-ACPNAD+ oxidoreductase (A-specific) | 10-methyl-trans-undec-2-enoyl-ACP + proton + Nicotinamide adenine dinucleotide - reduced -> 10-methyl-undecanoyl-ACP + Nicotinamide adenine dinucleotide | cytosol | 1.3.1.9 | Bacillus_velezensis_UCMB5036__.RAST.CDS.1120 | -
enoyl-[acyl-carrier-protein] reductase (NADH) (n-C12:0) | proton + Nicotinamide adenine dinucleotide - reduced + trans-Dodec-2-enoyl-[acyl-carrier protein] -> Dodecanoyl-ACP (n-C12:0ACP) + Nicotinamide adenine dinucleotide | cytosol | 1.3.1.9 | Bacillus_velezensis_UCMB5036__.RAST.CDS.1120 | -
3-oxoacyl-[acyl-carrier-protein] synthase (n-C14:0) | Dodecanoyl-ACP (n-C12:0ACP) + proton + Malonyl-[acyl-carrier protein] -> 3-Oxotetradecanoyl-[acyl-carrier protein] + acyl carrier protein + Carbon dioxide | cytosol | 2.3.1.41 | (Bacillus_velezensis_UCMB5036__.RAST.CDS.1079 or Bacillus_velezensis_UCMB5036__.RAST.CDS.981) and (Bacillus_velezensis_UCMB5036__.RAST.CDS.553 or Bacillus_velezensis_UCMB5036__.RAST.CDS.1080) | -
3-oxoacyl-[acyl-carrier-protein] reductase (n-C14:0) | 3-Oxotetradecanoyl-[acyl-carrier protein] + proton + Nicotinamide adenine dinucleotide phosphate - reduced <-> (R)-3-Hydroxytetradecanoyl-[acyl-carrier protein] + Nicotinamide adenine dinucleotide phosphate | cytosol | 1.1.1.100 | Bacillus_velezensis_UCMB5036__.RAST.CDS.2716 or Bacillus_velezensis_UCMB5036__.RAST.CDS.1897 or Bacillus_velezensis_UCMB5036__.RAST.CDS.2986 or Bacillus_velezensis_UCMB5036__.RAST.CDS.3585 or Bacillus_velezensis_UCMB5036__.RAST.CDS.2244 or Bacillus_velezensis_UCMB5036__.RAST.CDS.3581 or Bacillus_velezensis_UCMB5036__.RAST.CDS.1582 | -
enoyl-[acyl-carrier-protein] reductase (NADPH) (n-C12:0) | proton + Nicotinamide adenine dinucleotide phosphate - reduced + trans-Dodec-2-enoyl-[acyl-carrier protein] -> Dodecanoyl-ACP (n-C12:0ACP) + Nicotinamide adenine dinucleotide phosphate | cytosol | 1.3.1.10 | Bacillus_velezensis_UCMB5036__.RAST.CDS.819 | -
12mttritec2eACP[c][e]:nad[c]P+ oxidoreductase (A-specific) | 12-methyl-trans-tridec-2-enoyl-ACP + proton + Nicotinamide adenine dinucleotide phosphate - reduced -> 12-methyl-tridecanoyl-ACP + Nicotinamide adenine dinucleotide phosphate | cytosol | 1.3.1.10 | Bacillus_velezensis_UCMB5036__.RAST.CDS.819 | -
12-methyl-tridecanoyl-ACPmalonyl-[acyl-carrier-protein] C-acyltransferase (decarboxylating) | 12-methyl-tridecanoyl-ACP + proton + Malonyl-[acyl-carrier protein] -> 14-methyl-3-oxo-pentadecanoyl-ACP + acyl carrier protein + Carbon dioxide | cytosol | 2.3.1.41 | (Bacillus_velezensis_UCMB5036__.RAST.CDS.553 or Bacillus_velezensis_UCMB5036__.RAST.CDS.1080) and (Bacillus_velezensis_UCMB5036__.RAST.CDS.981 or Bacillus_velezensis_UCMB5036__.RAST.CDS.1079) | -